KBase model GCF_001886695.1: Valine, leucine and isoleucine degradation
Organism: Aurantiacibacter gangjinensis
25 reactions and 21 genes.
The model file names no subsystems; reactions are grouped by the subsystem or pathway that their identifiers have in BiGG, VMH, KEGG or MetaCyc, so a group may be only a fragment of its pathway.

- ATP + Propionyl-CoA + H2CO3 => ADP + Phosphate + H+ + D-methylmalonyl-CoA in the cytosol. Propanoyl-CoA:carbon-dioxide ligase (ADP-forming) (EC 6.4.1.3), encoded by BMF35_RS11215 or BMF35_RS11250.
- L-methylmalonyl-CoA <=> D-methylmalonyl-CoA in the cytosol. Methylmalonyl-CoA epimerase (EC 5.1.99.1), encoded by BMF35_RS11240.
- NAD + 2-methyl-3-hydroxy-butyryl-CoA <=> NADH + H+ + 2-Methylacetoacetyl-CoA in the cytosol. (2S,3S)-3-hydroxy-2-methylbutanoyl-CoA:NAD+ oxidoreductase (EC 1.1.1.178, 1.1.1.35), encoded by BMF35_RS07980.
- Acetyl-CoA + Propionyl-CoA <=> CoA + 2-Methylacetoacetyl-CoA in the cytosol. acetyl-CoA:propanoyl-CoA 2-C-acetyltransferase (EC 2.3.1.16, 2.3.1.9), encoded by BMF35_RS07985 and BMF35_RS10125.
- Dihydrolipoamide + Isobutyryl-CoA <=> CoA + S-(2-Methylpropionyl)-dihydrolipoamide in the cytosol. 2-methylpropanoyl-CoA:enzyme N6-(dihydrolipoyl)lysine S-(2-methylpropanoyl)transferase (EC 2.3.1.168), encoded by BMF35_RS08765.
- Lipoamide + 2-Methyl-1-hydroxypropyl-TPP <=> TPP + S-(2-Methylpropionyl)-dihydrolipoamide in the cytosol. rxn07431 (EC 1.2.4.4), encoded by BMF35_RS08760 and BMF35_RS08755 and BMF35_RS05320.
- TPP + H+ + 3MOP => CO2 + 2-Methyl-1-hydroxybutyl-TPP in the cytosol. rxn07434 (EC 1.2.4.4), encoded by BMF35_RS08760 and BMF35_RS08755 and BMF35_RS05320.
- Lipoamide + 2-Methyl-1-hydroxybutyl-TPP <=> TPP + S-(2-Methylbutanoyl)-dihydrolipoamide-E in the cytosol. rxn07435 (EC 1.2.4.4), encoded by BMF35_RS08760 and BMF35_RS08755 and BMF35_RS05320.
- Lipoamide + 3-Methyl-1-hydroxybutyl-TPP <=> TPP + S-(3-Methylbutanoyl)-dihydrolipoamide-E in the cytosol. rxn07433 (EC 1.2.4.4), encoded by BMF35_RS08760 and BMF35_RS08755 and BMF35_RS05320.
- TPP + H+ + 3-Methyl-2-oxobutanoate => CO2 + 2-Methyl-1-hydroxypropyl-TPP in the cytosol. rxn07430 (EC 1.2.4.4), encoded by BMF35_RS08760 and BMF35_RS08755 and BMF35_RS05320.
- TPP + H+ + 4MOP => CO2 + 3-Methyl-1-hydroxybutyl-TPP in the cytosol. rxn07432 (EC 1.2.4.4), encoded by BMF35_RS08760 and BMF35_RS08755 and BMF35_RS05320.
- Dihydrolipoamide + Isovaleryl-CoA <=> CoA + S-(3-Methylbutanoyl)-dihydrolipoamide-E in the cytosol. 3-methylbutanoyl-CoA:enzyme N6-(dihydrolipoyl)lysine S-(3-methylbutanoyl)transferase (EC 2.3.1.168), encoded by BMF35_RS08765.
- Dihydrolipoamide + 2-Methylbutyryl-CoA <=> CoA + S-(2-Methylbutanoyl)-dihydrolipoamide-E in the cytosol. (S)-2-methylbutanoyl-CoA:enzyme N6-(dihydrolipoyl)lysine S-(2-methylbutanoyl)transferase (EC 2.3.1.168), encoded by BMF35_RS08765.
- 2-Oxoglutarate + L-Isoleucine <=> L-Glutamate + 3MOP in the cytosol. L-Isoleucine:2-oxoglutarate aminotransferase (EC 2.6.1.42), encoded by BMF35_RS07310.
- 2-Oxoglutarate + L-Valine <=> L-Glutamate + 3-Methyl-2-oxobutanoate in the cytosol. L-Valine:2-oxoglutarate aminotransferase (EC 2.6.1.42, 2.6.1.6), encoded by BMF35_RS07310.
- 2-Oxoglutarate + L-Leucine <=> L-Glutamate + 4MOP in the cytosol. L-Leucine:2-oxoglutarate aminotransferase (EC 2.6.1.42, 2.6.1.6, 2.6.1.67), encoded by BMF35_RS07310.
- H2O + NAD + L-Leucine <=> NADH + NH3 + H+ + 4MOP in the cytosol. L-leucine:NAD+ oxidoreductase(deaminating) (EC 1.4.1.9), encoded by BMF35_RS10905.
- H2O + NAD + L-Valine <=> NADH + NH3 + H+ + 3-Methyl-2-oxobutanoate in the cytosol. L-Valine:NAD+ oxidoreductase(deaminating) (EC 1.4.1.-, 1.4.1.23, 1.4.1.9), encoded by BMF35_RS10905.
- H2O + Methacrylyl-CoA <=> (S)-3-Hydroxyisobutyryl-CoA in the cytosol. (S)-3-Hydroxyisobutyryl-CoA hydro-lyase (EC 4.2.1.17), encoded by BMF35_RS06500 and BMF35_RS10590 and BMF35_RS13085.
- H2O + (S)-3-Hydroxyisobutyryl-CoA => CoA + H+ + 3-Hydroxyisobutyrate in the cytosol. (S)-3-Hydroxyisobutyryl-CoA hydrolase (EC 3.1.2.4), encoded by BMF35_RS05555.
- 2-methyl-3-hydroxy-butyryl-CoA <=> H2O + Tiglyl-CoA in the cytosol. (2S,3S)-3-Hydroxy-2-methylbutanoyl-CoA hydro-liase (EC 4.2.1.17), encoded by (BMF35_RS10590 and BMF35_RS13085 and BMF35_RS06500) or BMF35_RS07980.
- FADH2 + Tiglyl-CoA => FAD + H+ + 2-Methylbutyryl-CoA in the cytosol. Branched-chain acyl-CoA dehydrogenase (EC 1.3.99.12), encoded by BMF35_RS05560.
- FADH2 + Dimethylacryloyl-CoA => FAD + H+ + Isovaleryl-CoA in the cytosol. 3-Methylbutanoyl-CoA:(acceptor) 2,3-oxidoreductase (EC 1.3.8.4, 1.3.99.10, 1.3.99.3), encoded by BMF35_RS02160.
- L-methylmalonyl-CoA <=> Succinyl-CoA in the cytosol. (R)-Methylmalonyl-CoA CoA-carbonylmutase (EC 5.4.99.2), encoded by BMF35_RS11235.
- ATP + H2CO3 + Dimethylacryloyl-CoA <=> ADP + Phosphate + H+ + 3-Methylglutaconyl-CoA in the cytosol. 3-Methylcrotonoyl-CoA:carbon-dioxide ligase (ADP-forming) (EC 6.4.1.4), encoded by BMF35_RS05670 or BMF35_RS02145.